Reactions with no subsystem in Homo sapiens (part 6 of 8)
Subsystem of ecModel_batch (SysBioChalmers/EnzymeConstrained_humanModels), a genome-scale metabolic model of Homo sapiens. It holds 3247 reactions and 3247 genes.

- 75.3883 prot_pool -> prot_Q86SF2 in the extracellular. draw_prot_Q86SF2, encoded by GALNT7.
- 74.8058 prot_pool -> prot_Q86SG6 in the extracellular. draw_prot_Q86SG6, encoded by NEK8.
- 37.6101 prot_pool -> prot_Q86SK9 in the extracellular. draw_prot_Q86SK9, encoded by SCD5.
- 38.6572 prot_pool -> prot_Q86SQ9 in the extracellular. draw_prot_Q86SQ9, encoded by DHDDS.
- 68.9913 prot_pool -> prot_Q86SR1 in the extracellular. draw_prot_Q86SR1, encoded by GALNT10.
- 29.4695 prot_pool -> prot_Q86T03 in the extracellular. draw_prot_Q86T03, encoded by PIP4P1.
- 110.169 prot_pool -> prot_Q86T82 in the extracellular. draw_prot_Q86T82, encoded by USP37.
- 68.2533 prot_pool -> prot_Q86T96 in the extracellular. draw_prot_Q86T96, encoded by RNF180.
- 67.6846 prot_pool -> prot_Q86TM6 in the extracellular. draw_prot_Q86TM6, encoded by SYVN1.
- 50.1993 prot_pool -> prot_Q86TP1 in the extracellular. draw_prot_Q86TP1, encoded by PRUNE1.
- 46.277 prot_pool -> prot_Q86TX2 in the extracellular. draw_prot_Q86TX2, encoded by ACOT1.
- 60.8826 prot_pool -> prot_Q86U10 in the extracellular. draw_prot_Q86U10, encoded by ASPG.
- 64.4735 prot_pool -> prot_Q86U44 in the extracellular. draw_prot_Q86U44, encoded by METTL3.
- 28.5037 prot_pool -> prot_Q86UD3 in the extracellular. draw_prot_Q86UD3, encoded by MARCHF3.
- 87.6602 prot_pool -> prot_Q86UE8 in the extracellular. draw_prot_Q86UE8, encoded by TLK2.
- 52.0706 prot_pool -> prot_Q86UL3 in the extracellular. draw_prot_Q86UL3, encoded by GPAT4.
- 119.031 prot_pool -> prot_Q86UV5 in the extracellular. draw_prot_Q86UV5, encoded by USP48.
- 54.9941 prot_pool -> prot_Q86UX6 in the extracellular. draw_prot_Q86UX6, encoded by STK32C.
- 27.1936 prot_pool -> prot_Q86UY6 in the extracellular. draw_prot_Q86UY6, encoded by NAA40.
- 63.4192 prot_pool -> prot_Q86UY8 in the extracellular. draw_prot_Q86UY8, encoded by NT5DC3.
- 75.1434 prot_pool -> prot_Q86V21 in the extracellular. draw_prot_Q86V21, encoded by AACS.
- 35.8909 prot_pool -> prot_Q86V86 in the extracellular. draw_prot_Q86V86, encoded by PIM3.
- 20.1087 prot_pool -> prot_Q86V88 in the extracellular. draw_prot_Q86V88, encoded by MDP1.
- 63.4708 prot_pool -> prot_Q86VD9 in the extracellular. draw_prot_Q86VD9, encoded by PIGZ.
- 55.8325 prot_pool -> prot_Q86VE3 in the extracellular. draw_prot_Q86VE3, encoded by SATL1.
- 38.7297 prot_pool -> prot_Q86VF5 in the extracellular. draw_prot_Q86VF5, encoded by MOGAT3.
- 70.6821 prot_pool -> prot_Q86VQ6 in the extracellular. draw_prot_Q86VQ6, encoded by TXNRD3.
- 28.8085 prot_pool -> prot_Q86VU5 in the extracellular. draw_prot_Q86VU5, encoded by COMTD1.
- 49.2072 prot_pool -> prot_Q86VZ5 in the extracellular. draw_prot_Q86VZ5, encoded by SGMS1.
- 59.0855 prot_pool -> prot_Q86W10 in the extracellular. draw_prot_Q86W10, encoded by CYP4Z1.
- 63.6204 prot_pool -> prot_Q86W50 in the extracellular. draw_prot_Q86W50, encoded by METTL16.
- 55.2493 prot_pool -> prot_Q86WK7 in the extracellular. draw_prot_Q86WK7, encoded by AMIGO3.
- 54.8701 prot_pool -> prot_Q86WU2 in the extracellular. draw_prot_Q86WU2, encoded by LDHD.
- 91.7836 prot_pool -> prot_Q86X52 in the extracellular. draw_prot_Q86X52, encoded by CHSY1.
- 65.8531 prot_pool -> prot_Q86X55 in the extracellular. draw_prot_Q86X55, encoded by CARM1.
- 21.4688 prot_pool -> prot_Q86XA0 in the extracellular. draw_prot_Q86XA0, encoded by METTL23.
- 35.2483 prot_pool -> prot_Q86XE5 in the extracellular. draw_prot_Q86XE5, encoded by HOGA1.
- 21.6198 prot_pool -> prot_Q86XF0 in the extracellular. draw_prot_Q86XF0, encoded by DHFR2.
- 32.6948 prot_pool -> prot_Q86XI6 in the extracellular. draw_prot_Q86XI6, encoded by PPP1R3B.
- 91.9516 prot_pool -> prot_Q86XP0 in the extracellular. draw_prot_Q86XP0, encoded by PLA2G4D.
- 134.864 prot_pool -> prot_Q86XP1 in the extracellular. draw_prot_Q86XP1, encoded by DGKH.
- 46.4046 prot_pool -> prot_Q86XS8 in the extracellular. draw_prot_Q86XS8, encoded by RNF130.
- 58.1398 prot_pool -> prot_Q86Y07 in the extracellular. draw_prot_Q86Y07, encoded by VRK2.
- 138.603 prot_pool -> prot_Q86Y13 in the extracellular. draw_prot_Q86Y13, encoded by DZIP3.
- 107.568 prot_pool -> prot_Q86Y38 in the extracellular. draw_prot_Q86Y38, encoded by XYLT1.
- 14.8519 prot_pool -> prot_Q86Y39 in the extracellular. draw_prot_Q86Y39, encoded by NDUFA11.
- 22.9367 prot_pool -> prot_Q86Y79 in the extracellular. draw_prot_Q86Y79, encoded by PTRH1.
- 52.1128 prot_pool -> prot_Q86Y97 in the extracellular. draw_prot_Q86Y97, encoded by KMT5C.
- 44.1283 prot_pool -> prot_Q86YH6 in the extracellular. draw_prot_Q86YH6, encoded by PDSS2.
- 37.7723 prot_pool -> prot_Q86YJ5 in the extracellular. draw_prot_Q86YJ5, encoded by MARCHF9.
- 27.0304 prot_pool -> prot_Q86YN1 in the extracellular. draw_prot_Q86YN1, encoded by DOLPP1.
- 110.135 prot_pool -> prot_Q86YT6 in the extracellular. draw_prot_Q86YT6, encoded by MIB1.
- 149.623 prot_pool -> prot_Q86YV5 in the extracellular. draw_prot_Q86YV5, encoded by PRAG1.
- 44.5074 prot_pool -> prot_Q86YV6 in the extracellular. draw_prot_Q86YV6, encoded by MYLK4.
- 70.4105 prot_pool -> prot_Q86YW0 in the extracellular. draw_prot_Q86YW0, encoded by PLCZ1.
- 130.842 prot_pool -> prot_Q86Z02 in the extracellular. draw_prot_Q86Z02, encoded by HIPK1.
- 42.9134 prot_pool -> prot_Q8IU85 in the extracellular. draw_prot_Q8IU85, encoded by CAMK1D.
- 46.3155 prot_pool -> prot_Q8IU89 in the extracellular. draw_prot_Q8IU89, encoded by CERS3.
- 17.0853 prot_pool -> prot_Q8IUC1 in the extracellular. draw_prot_Q8IUC1, encoded by KRTAP11-1.
- 64.05 prot_pool -> prot_Q8IUC8 in the extracellular. draw_prot_Q8IUC8, encoded by GALNT13.
- 70.86 prot_pool -> prot_Q8IUH4 in the extracellular. draw_prot_Q8IUH4, encoded by ZDHHC13.
- 72.6391 prot_pool -> prot_Q8IUH5 in the extracellular. draw_prot_Q8IUH5, encoded by ZDHHC17.
- 31.1226 prot_pool -> prot_Q8IUQ4 in the extracellular. draw_prot_Q8IUQ4, encoded by SIAH1.
- 49.7101 prot_pool -> prot_Q8IUZ5 in the extracellular. draw_prot_Q8IUZ5, encoded by PHYKPL.
- 54.7049 prot_pool -> prot_Q8IV08 in the extracellular. draw_prot_Q8IV08, encoded by PLD3.
- 19.8058 prot_pool -> prot_Q8IV16 in the extracellular. draw_prot_Q8IV16, encoded by GPIHBP1.
- 52.8808 prot_pool -> prot_Q8IV63 in the extracellular. draw_prot_Q8IV63, encoded by VRK3.
- 190.101 prot_pool -> prot_Q8IVF5 in the extracellular. draw_prot_Q8IVF5, encoded by TIAM2.
- 46.5379 prot_pool -> prot_Q8IVH4 in the extracellular. draw_prot_Q8IVH4, encoded by ENSG00000151611.
- 101.315 prot_pool -> prot_Q8IVH8 in the extracellular. draw_prot_Q8IVH8, encoded by MAP4K3.
- 31.3849 prot_pool -> prot_Q8IVQ6 in the extracellular. draw_prot_Q8IVQ6, encoded by ZDHHC21.
- 42.9612 prot_pool -> prot_Q8IVS2 in the extracellular. draw_prot_Q8IVS2, encoded by MCAT.
- 55.2524 prot_pool -> prot_Q8IVS8 in the extracellular. draw_prot_Q8IVS8, encoded by GLYCTK.
- 67.513 prot_pool -> prot_Q8IVW4 in the extracellular. draw_prot_Q8IVW4, encoded by CDKL3.
- 54.22 prot_pool -> prot_Q8IW41 in the extracellular. draw_prot_Q8IW41, encoded by MAPKAPK5.
- 81.6328 prot_pool -> prot_Q8IWQ3 in the extracellular. draw_prot_Q8IWQ3, encoded by BRSK2.
- 164.899 prot_pool -> prot_Q8IWU2 in the extracellular. draw_prot_Q8IWU2, encoded by LMTK2.
- 56.0561 prot_pool -> prot_Q8IWU9 in the extracellular. draw_prot_Q8IWU9, encoded by TPH2.
- 200.209 prot_pool -> prot_Q8IWV7 in the extracellular. draw_prot_Q8IWV7, encoded by UBR1.
- 200.536 prot_pool -> prot_Q8IWV8 in the extracellular. draw_prot_Q8IWV8, encoded by UBR2.
- 50.3076 prot_pool -> prot_Q8IWW8 in the extracellular. draw_prot_Q8IWW8, encoded by ADHFE1.
- 44.7403 prot_pool -> prot_Q8IWX5 in the extracellular. draw_prot_Q8IWX5, encoded by SGPP2.
- 52.2635 prot_pool -> prot_Q8IX04 in the extracellular. draw_prot_Q8IX04, encoded by UEVLD.
- 43.1818 prot_pool -> prot_Q8IXJ6 in the extracellular. draw_prot_Q8IXJ6, encoded by SIRT2.
- 66.9378 prot_pool -> prot_Q8IXK2 in the extracellular. draw_prot_Q8IXK2, encoded by GALNT12.
- 96.3422 prot_pool -> prot_Q8IXQ6 in the extracellular. draw_prot_Q8IXQ6, encoded by PARP9.
- 29.4605 prot_pool -> prot_Q8IXQ9 in the extracellular. draw_prot_Q8IXQ9, encoded by ETFBKMT.
- 69.508 prot_pool -> prot_Q8IXW5 in the extracellular. draw_prot_Q8IXW5, encoded by RPAP2.
- 35.2277 prot_pool -> prot_Q8IXY8 in the extracellular. draw_prot_Q8IXY8, encoded by PPIL6.
- 149.994 prot_pool -> prot_Q8IY17 in the extracellular. draw_prot_Q8IY17, encoded by PNPLA6.
- 32.1936 prot_pool -> prot_Q8IY26 in the extracellular. draw_prot_Q8IY26, encoded by PLPP6.
- 96.5575 prot_pool -> prot_Q8IY81 in the extracellular. draw_prot_Q8IY81, encoded by FTSJ3.
- 72.9237 prot_pool -> prot_Q8IYK4 in the extracellular. draw_prot_Q8IYK4, encoded by COLGALT2.
- 45.9826 prot_pool -> prot_Q8IYP9 in the extracellular. draw_prot_Q8IYP9, encoded by ZDHHC23.
- 88.1188 prot_pool -> prot_Q8IYT2 in the extracellular. draw_prot_Q8IYT2, encoded by CMTR2.
- 112.694 prot_pool -> prot_Q8IYT8 in the extracellular. draw_prot_Q8IYT8, encoded by ULK2.
- 102.341 prot_pool -> prot_Q8IYU2 in the extracellular. draw_prot_Q8IYU2, encoded by HACE1.
- 85.4668 prot_pool -> prot_Q8IZ52 in the extracellular. draw_prot_Q8IZ52, encoded by CHPF.
- 204.963 prot_pool -> prot_Q8IZD2 in the extracellular. draw_prot_Q8IZD2, encoded by KMT2E.
- 38.6945 prot_pool -> prot_Q8IZL9 in the extracellular. draw_prot_Q8IZL9, encoded by CDK20.
- 53.3881 prot_pool -> prot_Q8IZN3 in the extracellular. draw_prot_Q8IZN3, encoded by ZDHHC14.
- 54.8431 prot_pool -> prot_Q8IZP7 in the extracellular. draw_prot_Q8IZP7, encoded by HS6ST3.
- 40.4077 prot_pool -> prot_Q8IZT8 in the extracellular. draw_prot_Q8IZT8, encoded by HS3ST5.
- 38.087 prot_pool -> prot_Q8IZV5 in the extracellular. draw_prot_Q8IZV5, encoded by RDH10.
- 45.8729 prot_pool -> prot_Q8N0V5 in the extracellular. draw_prot_Q8N0V5, encoded by GCNT2.
- 117.622 prot_pool -> prot_Q8N0W3 in the extracellular. draw_prot_Q8N0W3, encoded by FCSK.
- 37.3591 prot_pool -> prot_Q8N0X4 in the extracellular. draw_prot_Q8N0X4, encoded by CLYBL.
- 28.7766 prot_pool -> prot_Q8N0Y7 in the extracellular. draw_prot_Q8N0Y7, encoded by PGAM4.
- 58.8748 prot_pool -> prot_Q8N118 in the extracellular. draw_prot_Q8N118, encoded by CYP4X1.
- 50.2078 prot_pool -> prot_Q8N142 in the extracellular. draw_prot_Q8N142, encoded by ADSS1.
- 58.1562 prot_pool -> prot_Q8N159 in the extracellular. draw_prot_Q8N159, encoded by NAGS.
- 93.4875 prot_pool -> prot_Q8N1F7 in the extracellular. draw_prot_Q8N1F7, encoded by NUP93.
- 95.3199 prot_pool -> prot_Q8N1G2 in the extracellular. draw_prot_Q8N1G2, encoded by CMTR1.
- 29.4429 prot_pool -> prot_Q8N1Q1 in the extracellular. draw_prot_Q8N1Q1, encoded by CA13.
- 28.2724 prot_pool -> prot_Q8N2A8 in the extracellular. draw_prot_Q8N2A8, encoded by PLD6.
- 45.0964 prot_pool -> prot_Q8N2K0 in the extracellular. draw_prot_Q8N2K0, encoded by ABHD12.
- 28.898 prot_pool -> prot_Q8N2K1 in the extracellular. draw_prot_Q8N2K1, encoded by UBE2J2.
- 38.4183 prot_pool -> prot_Q8N335 in the extracellular. draw_prot_Q8N335, encoded by GPD1L.
- 95.8701 prot_pool -> prot_Q8N3A8 in the extracellular. draw_prot_Q8N3A8, encoded by PARP8.
- 89.2578 prot_pool -> prot_Q8N3E9 in the extracellular. draw_prot_Q8N3E9, encoded by PLCD3.
- 54.0406 prot_pool -> prot_Q8N3J2 in the extracellular. draw_prot_Q8N3J2, encoded by METTL4.
- 40.9971 prot_pool -> prot_Q8N3J5 in the extracellular. draw_prot_Q8N3J5, encoded by PPM1K.
- 73.063 prot_pool -> prot_Q8N3T1 in the extracellular. draw_prot_Q8N3T1, encoded by GALNT15.
- 34.0949 prot_pool -> prot_Q8N3Y7 in the extracellular. draw_prot_Q8N3Y7, encoded by SDR16C5.
- 63.0737 prot_pool -> prot_Q8N428 in the extracellular. draw_prot_Q8N428, encoded by GALNT16.
- 66.6652 prot_pool -> prot_Q8N4A0 in the extracellular. draw_prot_Q8N4A0, encoded by GALNT4.
- 149.821 prot_pool -> prot_Q8N4C8 in the extracellular. draw_prot_Q8N4C8, encoded by MINK1.
- 27.5381 prot_pool -> prot_Q8N4E7 in the extracellular. draw_prot_Q8N4E7, encoded by FTMT.
- 28.0809 prot_pool -> prot_Q8N4L2 in the extracellular. draw_prot_Q8N4L2, encoded by PIP4P2.
- 40.14 prot_pool -> prot_Q8N4Q0 in the extracellular. draw_prot_Q8N4Q0, encoded by PTGR3.
- 51.0074 prot_pool -> prot_Q8N4T0 in the extracellular. draw_prot_Q8N4T0, encoded by CPA6.
- 25.3011 prot_pool -> prot_Q8N4T8 in the extracellular. draw_prot_Q8N4T8, encoded by CBR4.
- 83.605 prot_pool -> prot_Q8N568 in the extracellular. draw_prot_Q8N568, encoded by DCLK2.
- 45.7517 prot_pool -> prot_Q8N5B7 in the extracellular. draw_prot_Q8N5B7, encoded by CERS5.
- 40.1269 prot_pool -> prot_Q8N5D6 in the extracellular. draw_prot_Q8N5D6, encoded by GBGT1.
- 32.7721 prot_pool -> prot_Q8N5M1 in the extracellular. draw_prot_Q8N5M1, encoded by ATPAF2.
- 55.735 prot_pool -> prot_Q8N5S9 in the extracellular. draw_prot_Q8N5S9, encoded by CAMKK1.
- 36.3825 prot_pool -> prot_Q8N5Y8 in the extracellular. draw_prot_Q8N5Y8, encoded by PARP16.
- 47.3513 prot_pool -> prot_Q8N5Z0 in the extracellular. draw_prot_Q8N5Z0, encoded by AADAT.
- 27.4017 prot_pool -> prot_Q8N6D2 in the extracellular. draw_prot_Q8N6D2, encoded by RNF182.
- 62.5715 prot_pool -> prot_Q8N6G5 in the extracellular. draw_prot_Q8N6G5, encoded by CSGALNACT2.
- 45.7498 prot_pool -> prot_Q8N6M5 in the extracellular. draw_prot_Q8N6M5, encoded by ALLC.
- 78.7673 prot_pool -> prot_Q8N6R0 in the extracellular. draw_prot_Q8N6R0, encoded by METTL13.
- 39.1187 prot_pool -> prot_Q8N6T7 in the extracellular. draw_prot_Q8N6T7, encoded by SIRT6.
- 39.0854 prot_pool -> prot_Q8N752 in the extracellular. draw_prot_Q8N752, encoded by CSNK1A1L.
- 48.7845 prot_pool -> prot_Q8N7E2 in the extracellular. draw_prot_Q8N7E2, encoded by CBLL2.
- 47.9983 prot_pool -> prot_Q8N806 in the extracellular. draw_prot_Q8N806, encoded by UBR7.
- 40.521 prot_pool -> prot_Q8N8M0 in the extracellular. draw_prot_Q8N8M0, encoded by NAT16.
- 22.3571 prot_pool -> prot_Q8N8N0 in the extracellular. draw_prot_Q8N8N0, encoded by RNF152.
- 40.4258 prot_pool -> prot_Q8N8Y2 in the extracellular. draw_prot_Q8N8Y2, encoded by ATP6V0D2.
- 113.656 prot_pool -> prot_Q8N961 in the extracellular. draw_prot_Q8N961, encoded by ABTB2.
- 29.0994 prot_pool -> prot_Q8N966 in the extracellular. draw_prot_Q8N966, encoded by ZDHHC22.
- 32.8371 prot_pool -> prot_Q8N9F0 in the extracellular. draw_prot_Q8N9F0, encoded by ASPNAT.
- 46.3262 prot_pool -> prot_Q8N9L9 in the extracellular. draw_prot_Q8N9L9, encoded by ACOT4.
- 90.5103 prot_pool -> prot_Q8NA82 in the extracellular. draw_prot_Q8NA82, encoded by MARCHF10.
- 116.545 prot_pool -> prot_Q8NB14 in the extracellular. draw_prot_Q8NB14, encoded by USP38.
- 54.4785 prot_pool -> prot_Q8NB16 in the extracellular. draw_prot_Q8NB16, encoded by MLKL.
- 129.476 prot_pool -> prot_Q8NB49 in the extracellular. draw_prot_Q8NB49, encoded by ATP11C.
- 63.9224 prot_pool -> prot_Q8NBE8 in the extracellular. draw_prot_Q8NBE8, encoded by ENSG00000213160.
- 71.6357 prot_pool -> prot_Q8NBJ5 in the extracellular. draw_prot_Q8NBJ5, encoded by COLGALT1.
- 46.1887 prot_pool -> prot_Q8NBL1 in the extracellular. draw_prot_Q8NBL1, encoded by POGLUT1.
- 38.9633 prot_pool -> prot_Q8NBM4 in the extracellular. draw_prot_Q8NBM4, encoded by UBAC2.
- 35.9319 prot_pool -> prot_Q8NBN7 in the extracellular. draw_prot_Q8NBN7, encoded by RDH13.
- 32.9354 prot_pool -> prot_Q8NBQ5 in the extracellular. draw_prot_Q8NBQ5, encoded by HSD17B11.
- 29.4476 prot_pool -> prot_Q8NBV4 in the extracellular. draw_prot_Q8NBV4, encoded by PLPP7.
- 47.1509 prot_pool -> prot_Q8NBX0 in the extracellular. draw_prot_Q8NBX0, encoded by SCCPDH.
- 47.5763 prot_pool -> prot_Q8NBZ7 in the extracellular. draw_prot_Q8NBZ7, encoded by UXS1.
- 43.1643 prot_pool -> prot_Q8NC42 in the extracellular. draw_prot_Q8NC42, encoded by RNF149.
- 46.6573 prot_pool -> prot_Q8NCC3 in the extracellular. draw_prot_Q8NCC3, encoded by PLA2G15.
- 72.2028 prot_pool -> prot_Q8NCE2 in the extracellular. draw_prot_Q8NCE2, encoded by MTMR14.
- 45.1334 prot_pool -> prot_Q8NCG5 in the extracellular. draw_prot_Q8NCG5, encoded by CHST4.
- 73.7317 prot_pool -> prot_Q8NCG7 in the extracellular. draw_prot_Q8NCG7, encoded by DAGLB.
- 42.9969 prot_pool -> prot_Q8NCH0 in the extracellular. draw_prot_Q8NCH0, encoded by CHST14.
- 49.6935 prot_pool -> prot_Q8NCJ5 in the extracellular. draw_prot_Q8NCJ5, encoded by SPRYD3.
- 71.1579 prot_pool -> prot_Q8NCL4 in the extracellular. draw_prot_Q8NCL4, encoded by GALNT6.
- 99.3636 prot_pool -> prot_Q8NCN5 in the extracellular. draw_prot_Q8NCN5, encoded by PDPR.
- 56.7031 prot_pool -> prot_Q8NCR0 in the extracellular. draw_prot_Q8NCR0, encoded by B3GALNT2.
- 68.9183 prot_pool -> prot_Q8NCW6 in the extracellular. draw_prot_Q8NCW6, encoded by GALNT11.
- 23.7825 prot_pool -> prot_Q8ND25 in the extracellular. draw_prot_Q8ND25, encoded by ZNRF1.
- 35.3945 prot_pool -> prot_Q8NDV1 in the extracellular. draw_prot_Q8NDV1, encoded by ST6GALNAC3.
- 81.0387 prot_pool -> prot_Q8NE18 in the extracellular. draw_prot_Q8NE18, encoded by NSUN7.
- 65.358 prot_pool -> prot_Q8NE62 in the extracellular. draw_prot_Q8NE62, encoded by CHDH.
- 29.4841 prot_pool -> prot_Q8NEB5 in the extracellular. draw_prot_Q8NEB5, encoded by PLPP5.
- 101.548 prot_pool -> prot_Q8NEB9 in the extracellular. draw_prot_Q8NEB9, encoded by PIK3C3.
- 72.7313 prot_pool -> prot_Q8NEG5 in the extracellular. draw_prot_Q8NEG5, encoded by ZSWIM2.
- 21.0664 prot_pool -> prot_Q8NEJ0 in the extracellular. draw_prot_Q8NEJ0, encoded by DUSP18.
- 54.8704 prot_pool -> prot_Q8NER5 in the extracellular. draw_prot_Q8NER5, encoded by ACVR1C.
- 38.9199 prot_pool -> prot_Q8NET6 in the extracellular. draw_prot_Q8NET6, encoded by CHST13.
- 186.206 prot_pool -> prot_Q8NEV4 in the extracellular. draw_prot_Q8NEV4, encoded by MYO3A.
- 35.2625 prot_pool -> prot_Q8NEX9 in the extracellular. draw_prot_Q8NEX9, encoded by SDR9C7.
- 48.7582 prot_pool -> prot_Q8NEY4 in the extracellular. draw_prot_Q8NEY4, encoded by ATP6V1C2.
- 541.367 prot_pool -> prot_Q8NEZ4 in the extracellular. draw_prot_Q8NEZ4, encoded by KMT2C.
- 59.151 prot_pool -> prot_Q8NF37 in the extracellular. draw_prot_Q8NF37, encoded by LPCAT1.
- 181.654 prot_pool -> prot_Q8NFA0 in the extracellular. draw_prot_Q8NFA0, encoded by USP32.
- 65.265 prot_pool -> prot_Q8NFF5 in the extracellular. draw_prot_Q8NFF5, encoded by FLAD1.
- 42.1504 prot_pool -> prot_Q8NFH3 in the extracellular. draw_prot_Q8NFH3, encoded by NUP43.
- 36.7072 prot_pool -> prot_Q8NFH4 in the extracellular. draw_prot_Q8NFH4, encoded by NUP37.
- 34.7737 prot_pool -> prot_Q8NFH5 in the extracellular. draw_prot_Q8NFH5, encoded by NUP35.
- 83.9861 prot_pool -> prot_Q8NFI3 in the extracellular. draw_prot_Q8NFI3, encoded by ENGASE.
- 45.9868 prot_pool -> prot_Q8NFL0 in the extracellular. draw_prot_Q8NFL0, encoded by B3GNT7.
- 119.793 prot_pool -> prot_Q8NFM4 in the extracellular. draw_prot_Q8NFM4, encoded by ADCY4.
- 18.4997 prot_pool -> prot_Q8NFP7 in the extracellular. draw_prot_Q8NFP7, encoded by NUDT10.
- 47.2212 prot_pool -> prot_Q8NFU5 in the extracellular. draw_prot_Q8NFU5, encoded by IPMK.
- 48.3788 prot_pool -> prot_Q8NFW8 in the extracellular. draw_prot_Q8NFW8, encoded by CMAS.
- 71.0021 prot_pool -> prot_Q8NG27 in the extracellular. draw_prot_Q8NG27, encoded by PJA1.
- 74.1916 prot_pool -> prot_Q8NG66 in the extracellular. draw_prot_Q8NG66, encoded by NEK11.
- 43.2118 prot_pool -> prot_Q8NG68 in the extracellular. draw_prot_Q8NG68, encoded by TTL.
- 24.1147 prot_pool -> prot_Q8NHG8 in the extracellular. draw_prot_Q8NHG8, encoded by ZNRF2.
- 47.3045 prot_pool -> prot_Q8NHS2 in the extracellular. draw_prot_Q8NHS2, encoded by GOT1L1.
- 42.2797 prot_pool -> prot_Q8NHU3 in the extracellular. draw_prot_Q8NHU3, encoded by SGMS2.
- 63.2574 prot_pool -> prot_Q8NHY0 in the extracellular. draw_prot_Q8NHY0, encoded by B4GALNT2.
- 80.4736 prot_pool -> prot_Q8NHY2 in the extracellular. draw_prot_Q8NHY2, encoded by COP1.
- 46.5459 prot_pool -> prot_Q8TAS1 in the extracellular. draw_prot_Q8TAS1, encoded by UHMK1.
- 39.5139 prot_pool -> prot_Q8TB92 in the extracellular. draw_prot_Q8TB92, encoded by HMGCLL1.
- 51.8519 prot_pool -> prot_Q8TBC4 in the extracellular. draw_prot_Q8TBC4, encoded by UBA3.
- 27.8128 prot_pool -> prot_Q8TBE9 in the extracellular. draw_prot_Q8TBE9, encoded by NANP.
- 28.7883 prot_pool -> prot_Q8TBF5 in the extracellular. draw_prot_Q8TBF5, encoded by PIGX.
- 55.6702 prot_pool -> prot_Q8TBG4 in the extracellular. draw_prot_Q8TBG4, encoded by ETNPPL.
- 53.1883 prot_pool -> prot_Q8TBK2 in the extracellular. draw_prot_Q8TBK2, encoded by SETD6.
- 47.2994 prot_pool -> prot_Q8TBX8 in the extracellular. draw_prot_Q8TBX8, encoded by PIP4K2C.
- 39.7183 prot_pool -> prot_Q8TBZ6 in the extracellular. draw_prot_Q8TBZ6, encoded by TRMT10A.
- 35.3859 prot_pool -> prot_Q8TC12 in the extracellular. draw_prot_Q8TC12, encoded by RDH11.
- 59.3716 prot_pool -> prot_Q8TC41 in the extracellular. draw_prot_Q8TC41, encoded by RNF217.
- 33.2507 prot_pool -> prot_Q8TCB7 in the extracellular. draw_prot_Q8TCB7, encoded by METTL6.
- 23.3826 prot_pool -> prot_Q8TCD5 in the extracellular. draw_prot_Q8TCD5, encoded by NT5C.
- 27.7686 prot_pool -> prot_Q8TCD6 in the extracellular. draw_prot_Q8TCD6, encoded by PHOSPHO2.
- 54.7437 prot_pool -> prot_Q8TCG2 in the extracellular. draw_prot_Q8TCG2, encoded by PI4K2B.
- 90.9883 prot_pool -> prot_Q8TCG5 in the extracellular. draw_prot_Q8TCG5, encoded by CPT1C.
- 93.6733 prot_pool -> prot_Q8TCJ2 in the extracellular. draw_prot_Q8TCJ2, encoded by STT3B.
- 32.3079 prot_pool -> prot_Q8TCQ1 in the extracellular. draw_prot_Q8TCQ1, encoded by MARCHF1.
- 85.9499 prot_pool -> prot_Q8TCS8 in the extracellular. draw_prot_Q8TCS8, encoded by PNPT1.
- 59.9769 prot_pool -> prot_Q8TCT0 in the extracellular. draw_prot_Q8TCT0, encoded by CERK.
- 29.7127 prot_pool -> prot_Q8TCT1 in the extracellular. draw_prot_Q8TCT1, encoded by PHOSPHO1.
- 59.832 prot_pool -> prot_Q8TD08 in the extracellular. draw_prot_Q8TD08, encoded by MAPK15.
- 107.167 prot_pool -> prot_Q8TD19 in the extracellular. draw_prot_Q8TD19, encoded by NEK9.
- 57.9031 prot_pool -> prot_Q8TD30 in the extracellular. draw_prot_Q8TD30, encoded by GPT2.
- 85.0864 prot_pool -> prot_Q8TDC3 in the extracellular. draw_prot_Q8TDC3, encoded by BRSK1.
- 31.0952 prot_pool -> prot_Q8TDN7 in the extracellular. draw_prot_Q8TDN7, encoded by ACER1.
- 31.0843 prot_pool -> prot_Q8TDQ7 in the extracellular. draw_prot_Q8TDQ7, encoded by GNPDA2.
- 58.051 prot_pool -> prot_Q8TDR2 in the extracellular. draw_prot_Q8TDR2, encoded by STK35.
- 38.0349 prot_pool -> prot_Q8TDX5 in the extracellular. draw_prot_Q8TDX5, encoded by ACMSD.
- 61.2937 prot_pool -> prot_Q8TDX6 in the extracellular. draw_prot_Q8TDX6, encoded by CSGALNACT1.
- 34.5507 prot_pool -> prot_Q8TDX7 in the extracellular. draw_prot_Q8TDX7, encoded by NEK7.
- 64.3388 prot_pool -> prot_Q8TE04 in the extracellular. draw_prot_Q8TE04, encoded by PANK1.
- 72.9951 prot_pool -> prot_Q8TE77 in the extracellular. draw_prot_Q8TE77, encoded by SSH3.
- 55.2394 prot_pool -> prot_Q8TE99 in the extracellular. draw_prot_Q8TE99, encoded by PXYLP1.
- 51.7698 prot_pool -> prot_Q8TEA1 in the extracellular. draw_prot_Q8TEA1, encoded by NSUN6.
- 46.5203 prot_pool -> prot_Q8TEB7 in the extracellular. draw_prot_Q8TEB7, encoded by RNF128.
- 79.3193 prot_pool -> prot_Q8TEC5 in the extracellular. draw_prot_Q8TEC5, encoded by SH3RF2.
- 23.8807 prot_pool -> prot_Q8TED1 in the extracellular. draw_prot_Q8TED1, encoded by GPX8.
- 92.7759 prot_pool -> prot_Q8TEJ3 in the extracellular. draw_prot_Q8TEJ3, encoded by SH3RF3.
- 184.852 prot_pool -> prot_Q8TEK3 in the extracellular. draw_prot_Q8TEK3, encoded by DOT1L.
- 205.11 prot_pool -> prot_Q8TEM1 in the extracellular. draw_prot_Q8TEM1, encoded by NUP210.
- 118.698 prot_pool -> prot_Q8TEQ8 in the extracellular. draw_prot_Q8TEQ8, encoded by PIGO.
- 104.333 prot_pool -> prot_Q8TET4 in the extracellular. draw_prot_Q8TET4, encoded by GANC.
- 106.726 prot_pool -> prot_Q8TEY7 in the extracellular. draw_prot_Q8TEY7, encoded by USP33.
- 9.0774 prot_pool -> prot_Q8TF08 in the extracellular. draw_prot_Q8TF08, encoded by COX7B2.
- 62.2109 prot_pool -> prot_Q8WTQ7 in the extracellular. draw_prot_Q8WTQ7, encoded by GRK7.
- 24.1942 prot_pool -> prot_Q8WTR2 in the extracellular. draw_prot_Q8WTR2, encoded by DUSP19.
- 39.0953 prot_pool -> prot_Q8WTS1 in the extracellular. draw_prot_Q8WTS1, encoded by ABHD5.
- 40.7203 prot_pool -> prot_Q8WTS6 in the extracellular. draw_prot_Q8WTS6, encoded by ENSG00000145391.
- 54.8181 prot_pool -> prot_Q8WTX9 in the extracellular. draw_prot_Q8WTX9, encoded by ZDHHC1.
- 34.2768 prot_pool -> prot_Q8WU03 in the extracellular. draw_prot_Q8WU03, encoded by GLYATL2.
- 46.3687 prot_pool -> prot_Q8WU08 in the extracellular. draw_prot_Q8WU08, encoded by STK32A.
- 75.9929 prot_pool -> prot_Q8WU17 in the extracellular. draw_prot_Q8WU17, encoded by RNF139.
- 57.2244 prot_pool -> prot_Q8WUA2 in the extracellular. draw_prot_Q8WUA2, encoded by PPIL4.
- 45.0966 prot_pool -> prot_Q8WUD6 in the extracellular. draw_prot_Q8WUD6, encoded by CHPT1.
- 22.8434 prot_pool -> prot_Q8WUK0 in the extracellular. draw_prot_Q8WUK0, encoded by PTPMT1.
- 128.978 prot_pool -> prot_Q8WUM0 in the extracellular. draw_prot_Q8WUM0, encoded by NUP133.
- 44.2834 prot_pool -> prot_Q8WUS8 in the extracellular. draw_prot_Q8WUS8, encoded by SDR42E1.
- 21.6503 prot_pool -> prot_Q8WUY8 in the extracellular. draw_prot_Q8WUY8, encoded by NAT14.
- 53.7894 prot_pool -> prot_Q8WVB3 in the extracellular. draw_prot_Q8WVB3, encoded by HEXD.
- 28.1923 prot_pool -> prot_Q8WVD3 in the extracellular. draw_prot_Q8WVD3, encoded by RNF138.
- 24.5053 prot_pool -> prot_Q8WVE0 in the extracellular. draw_prot_Q8WVE0, encoded by EEF1AKMT1.
- 39.5426 prot_pool -> prot_Q8WVM0 in the extracellular. draw_prot_Q8WVM0, encoded by TFB1M.
- 42.8178 prot_pool -> prot_Q8WVN8 in the extracellular. draw_prot_Q8WVN8, encoded by UBE2Q2.
- 44.8391 prot_pool -> prot_Q8WVQ1 in the extracellular. draw_prot_Q8WVQ1, encoded by CANT1.
- 59.3561 prot_pool -> prot_Q8WVX9 in the extracellular. draw_prot_Q8WVX9, encoded by FAR1.
- 36.8042 prot_pool -> prot_Q8WVY7 in the extracellular. draw_prot_Q8WVY7, encoded by UBLCP1.
- 34.352 prot_pool -> prot_Q8WVZ1 in the extracellular. draw_prot_Q8WVZ1, encoded by ZDHHC19.
- 42.2933 prot_pool -> prot_Q8WVZ7 in the extracellular. draw_prot_Q8WVZ7, encoded by RNF133.
- 41.581 prot_pool -> prot_Q8WW27 in the extracellular. draw_prot_Q8WW27, encoded by APOBEC4.
- 66.5958 prot_pool -> prot_Q8WWQ2 in the extracellular. draw_prot_Q8WWQ2, encoded by HPSE2.
- 51.5721 prot_pool -> prot_Q8WWR8 in the extracellular. draw_prot_Q8WWR8, encoded by NEU4.
- 55.4555 prot_pool -> prot_Q8WWY3 in the extracellular. draw_prot_Q8WWY3, encoded by PRPF31.
- 24.5999 prot_pool -> prot_Q8WXB1 in the extracellular. draw_prot_Q8WXB1, encoded by METTL21A.
- 85.8373 prot_pool -> prot_Q8WXE1 in the extracellular. draw_prot_Q8WXE1, encoded by ENSG00000164053.
- 68.4916 prot_pool -> prot_Q8WXI4 in the extracellular. draw_prot_Q8WXI4, encoded by ACOT11.
- 33.9427 prot_pool -> prot_Q8WXK4 in the extracellular. draw_prot_Q8WXK4, encoded by ASB12.
- 49.0354 prot_pool -> prot_Q8WXQ8 in the extracellular. draw_prot_Q8WXQ8, encoded by CPA5.
- 151.827 prot_pool -> prot_Q8WXR4 in the extracellular. draw_prot_Q8WXR4, encoded by MYO3B.
- 85.0012 prot_pool -> prot_Q8WY54 in the extracellular. draw_prot_Q8WY54, encoded by PPM1E.
- 49.9099 prot_pool -> prot_Q8WY64 in the extracellular. draw_prot_Q8WY64, encoded by MYLIP.
- 231.376 prot_pool -> prot_Q8WYB5 in the extracellular. draw_prot_Q8WYB5, encoded by KAT6B.
- 62.0334 prot_pool -> prot_Q8WYK0 in the extracellular. draw_prot_Q8WYK0, encoded by ACOT12.
- 115.51 prot_pool -> prot_Q8WYL5 in the extracellular. draw_prot_Q8WYL5, encoded by SSH1.
- 97.347 prot_pool -> prot_Q8WYR1 in the extracellular. draw_prot_Q8WYR1, encoded by PIK3R5.
- 32.1547 prot_pool -> prot_Q8WZ04 in the extracellular. draw_prot_Q8WZ04, encoded by LRRC51.
- 3815.98 prot_pool -> prot_Q8WZ42 in the extracellular. draw_prot_Q8WZ42, encoded by TTN.
- 75.2513 prot_pool -> prot_Q8WZA1 in the extracellular. draw_prot_Q8WZA1, encoded by POMGNT1.
- 40.5187 prot_pool -> prot_Q92185 in the extracellular. draw_prot_Q92185, encoded by ST8SIA1.
- 41.2946 prot_pool -> prot_Q92187 in the extracellular. draw_prot_Q92187, encoded by ST8SIA4.
- 26.9736 prot_pool -> prot_Q92506 in the extracellular. draw_prot_Q92506, encoded by ENSG00000112474.
- 65.0558 prot_pool -> prot_Q92521 in the extracellular. draw_prot_Q92521, encoded by PIGB.
- 87.8005 prot_pool -> prot_Q92523 in the extracellular. draw_prot_Q92523, encoded by CPT1B.
- 33.5822 prot_pool -> prot_Q92535 in the extracellular. draw_prot_Q92535, encoded by PIGC.
- 99.3984 prot_pool -> prot_Q92539 in the extracellular. draw_prot_Q92539, encoded by LPIN2.
- 50.2352 prot_pool -> prot_Q92551 in the extracellular. draw_prot_Q92551, encoded by IP6K1.
- 103.634 prot_pool -> prot_Q92562 in the extracellular. draw_prot_Q92562, encoded by FIG4.
- 54.4478 prot_pool -> prot_Q92569 in the extracellular. draw_prot_Q92569, encoded by PIK3R3.
- 43.0889 prot_pool -> prot_Q92604 in the extracellular. draw_prot_Q92604, encoded by LPGAT1.
- 227.92 prot_pool -> prot_Q92621 in the extracellular. draw_prot_Q92621, encoded by NUP205.
- 165.273 prot_pool -> prot_Q92626 in the extracellular. draw_prot_Q92626, encoded by PXDN.
- 66.6512 prot_pool -> prot_Q92630 in the extracellular. draw_prot_Q92630, encoded by DYRK2.
- 45.2514 prot_pool -> prot_Q92643 in the extracellular. draw_prot_Q92643, encoded by PIGK.
- 50.126 prot_pool -> prot_Q92685 in the extracellular. draw_prot_Q92685, encoded by ALG3.
- 162.422 prot_pool -> prot_Q92729 in the extracellular. draw_prot_Q92729, encoded by PTPRU.
- 56.018 prot_pool -> prot_Q92772 in the extracellular. draw_prot_Q92772, encoded by CDKL2.
- 34.9786 prot_pool -> prot_Q92781 in the extracellular. draw_prot_Q92781, encoded by RDH5.
- 265.35 prot_pool -> prot_Q92793 in the extracellular. draw_prot_Q92793, encoded by CREBBP.
- 225.026 prot_pool -> prot_Q92794 in the extracellular. draw_prot_Q92794, encoded by KAT6A.
- 85.2702 prot_pool -> prot_Q92800 in the extracellular. draw_prot_Q92800, encoded by EZH1.
- 30.5515 prot_pool -> prot_Q92813 in the extracellular. draw_prot_Q92813, encoded by DIO2.
- 63.5657 prot_pool -> prot_Q92819 in the extracellular. draw_prot_Q92819, encoded by HAS2.
- 35.9639 prot_pool -> prot_Q92820 in the extracellular. draw_prot_Q92820, encoded by GGH.
- 93.9248 prot_pool -> prot_Q92830 in the extracellular. draw_prot_Q92830, encoded by KAT2A.
- 93.0122 prot_pool -> prot_Q92831 in the extracellular. draw_prot_Q92831, encoded by KAT2B.
- 133.291 prot_pool -> prot_Q92835 in the extracellular. draw_prot_Q92835, encoded by INPP5D.
- 64.8318 prot_pool -> prot_Q92839 in the extracellular. draw_prot_Q92839, encoded by HAS1.
- 29.7464 prot_pool -> prot_Q92871 in the extracellular. draw_prot_Q92871, encoded by PMM1.
- 174.206 prot_pool -> prot_Q92887 in the extracellular. draw_prot_Q92887, encoded by ABCC2.
- 53.3034 prot_pool -> prot_Q92903 in the extracellular. draw_prot_Q92903, encoded by CDS1.
- 91.296 prot_pool -> prot_Q92918 in the extracellular. draw_prot_Q92918, encoded by MAP4K1.
- 111.271 prot_pool -> prot_Q92932 in the extracellular. draw_prot_Q92932, encoded by PTPRN2.
- 74.6963 prot_pool -> prot_Q92935 in the extracellular. draw_prot_Q92935, encoded by EXTL1.
- 48.1268 prot_pool -> prot_Q92947 in the extracellular. draw_prot_Q92947, encoded by GCDH.
- 26.7199 prot_pool -> prot_Q92979 in the extracellular. draw_prot_Q92979, encoded by EMG1.
- 26.2626 prot_pool -> prot_Q92988 in the extracellular. draw_prot_Q92988, encoded by DLX4.
- 58.5815 prot_pool -> prot_Q92993 in the extracellular. draw_prot_Q92993, encoded by KAT5.
- 97.3263 prot_pool -> prot_Q92995 in the extracellular. draw_prot_Q92995, encoded by USP13.
- 292.277 prot_pool -> prot_Q93008 in the extracellular. draw_prot_Q93008, encoded by USP9X.
- 128.301 prot_pool -> prot_Q93009 in the extracellular. draw_prot_Q93009, encoded by USP7.
- 31.4452 prot_pool -> prot_Q93015 in the extracellular. draw_prot_Q93015, encoded by NAA80.
- 96.4116 prot_pool -> prot_Q93050 in the extracellular. draw_prot_Q93050, encoded by ATP6V0A1.
- 82.2538 prot_pool -> prot_Q93063 in the extracellular. draw_prot_Q93063, encoded by EXT2.
- 35.8772 prot_pool -> prot_Q93070 in the extracellular. draw_prot_Q93070, encoded by ART4.
- 113.977 prot_pool -> prot_Q93084 in the extracellular. draw_prot_Q93084, encoded by ATP2A3.
- 44.998 prot_pool -> prot_Q93088 in the extracellular. draw_prot_Q93088, encoded by BHMT.
- 19.8149 prot_pool -> prot_Q93096 in the extracellular. draw_prot_Q93096, encoded by PTP4A1.
- 49.9633 prot_pool -> prot_Q93099 in the extracellular. draw_prot_Q93099, encoded by HGD.
- 124.883 prot_pool -> prot_Q93100 in the extracellular. draw_prot_Q93100, encoded by PHKB.
- 113.735 prot_pool -> prot_Q969F9 in the extracellular. draw_prot_Q969F9, encoded by HPS3.
- 17.6229 prot_pool -> prot_Q969G6 in the extracellular. draw_prot_Q969G6, encoded by RFK.
- 35.1008 prot_pool -> prot_Q969I3 in the extracellular. draw_prot_Q969I3, encoded by GLYATL1.
- 23.772 prot_pool -> prot_Q969K7 in the extracellular. draw_prot_Q969K7, encoded by TMEM54.
- 21.0768 prot_pool -> prot_Q969M7 in the extracellular. draw_prot_Q969M7, encoded by UBE2F.
- 65.699 prot_pool -> prot_Q969N2 in the extracellular. draw_prot_Q969N2, encoded by PIGT.
- 40.2471 prot_pool -> prot_Q969Q1 in the extracellular. draw_prot_Q969Q1, encoded by TRIM63.
- 86.5999 prot_pool -> prot_Q969S9 in the extracellular. draw_prot_Q969S9, encoded by GFM2.
- 22.9124 prot_pool -> prot_Q969T4 in the extracellular. draw_prot_Q969T4, encoded by UBE2E3.
- 34.3891 prot_pool -> prot_Q969T7 in the extracellular. draw_prot_Q969T7, encoded by NT5C3B.
- 39.7996 prot_pool -> prot_Q969V5 in the extracellular. draw_prot_Q969V5, encoded by MUL1.
- 43.6329 prot_pool -> prot_Q969W1 in the extracellular. draw_prot_Q969W1, encoded by ZDHHC16.
- 38.0674 prot_pool -> prot_Q969X2 in the extracellular. draw_prot_Q969X2, encoded by ST6GALNAC6.
- 26.0743 prot_pool -> prot_Q96A05 in the extracellular. draw_prot_Q96A05, encoded by ATP6V1E2.
- 48.9555 prot_pool -> prot_Q96A11 in the extracellular. draw_prot_Q96A11, encoded by GAL3ST3.
- 34.6769 prot_pool -> prot_Q96AB6 in the extracellular. draw_prot_Q96AB6, encoded by NTAN1.
- 55.3156 prot_pool -> prot_Q96AD5 in the extracellular. draw_prot_Q96AD5, encoded by PNPLA2.
- 24.9276 prot_pool -> prot_Q96AT9 in the extracellular. draw_prot_Q96AT9, encoded by RPE.
- 109.938 prot_pool -> prot_Q96AX9 in the extracellular. draw_prot_Q96AX9, encoded by MIB2.
- 64.2445 prot_pool -> prot_Q96AY3 in the extracellular. draw_prot_Q96AY3, encoded by FKBP10.
- 24.9109 prot_pool -> prot_Q96AZ1 in the extracellular. draw_prot_Q96AZ1, encoded by EEF1AKMT3.
- 17.3307 prot_pool -> prot_Q96B02 in the extracellular. draw_prot_Q96B02, encoded by UBE2W.
- 51.2183 prot_pool -> prot_Q96BH1 in the extracellular. draw_prot_Q96BH1, encoded by RNF25.
- 73.574 prot_pool -> prot_Q96BP3 in the extracellular. draw_prot_Q96BP3, encoded by PPWD1.
- 57.1075 prot_pool -> prot_Q96BR1 in the extracellular. draw_prot_Q96BR1, encoded by SGK3.
- 75.2077 prot_pool -> prot_Q96BT7 in the extracellular. draw_prot_Q96BT7, encoded by ALKBH8.
- 55.6261 prot_pool -> prot_Q96BZ4 in the extracellular. draw_prot_Q96BZ4, encoded by PLD4.
- 59.9926 prot_pool -> prot_Q96C11 in the extracellular. draw_prot_Q96C11, encoded by FGGY.
- 37.765 prot_pool -> prot_Q96C23 in the extracellular. draw_prot_Q96C23, encoded by GALM.
- 33.637 prot_pool -> prot_Q96C36 in the extracellular. draw_prot_Q96C36, encoded by PYCR2.
- 142.441 prot_pool -> prot_Q96C45 in the extracellular. draw_prot_Q96C45, encoded by ULK4.
- 43.0883 prot_pool -> prot_Q96CB9 in the extracellular. draw_prot_Q96CB9, encoded by NSUN4.
- 22.395 prot_pool -> prot_Q96CD2 in the extracellular. draw_prot_Q96CD2, encoded by PPCDC.
- 68.1242 prot_pool -> prot_Q96CM8 in the extracellular. draw_prot_Q96CM8, encoded by ACSF2.
- 43.8317 prot_pool -> prot_Q96DP5 in the extracellular. draw_prot_Q96DP5, encoded by MTFMT.
- 75.2068 prot_pool -> prot_Q96DU7 in the extracellular. draw_prot_Q96DU7, encoded by ITPKC.
- 81.6805 prot_pool -> prot_Q96EB6 in the extracellular. draw_prot_Q96EB6, encoded by SIRT1.
- 78.9179 prot_pool -> prot_Q96EF0 in the extracellular. draw_prot_Q96EF0, encoded by MTMR8.
- 20.7488 prot_pool -> prot_Q96EK6 in the extracellular. draw_prot_Q96EK6, encoded by GNPNAT1.
- 119.651 prot_pool -> prot_Q96EP0 in the extracellular. draw_prot_Q96EP0, encoded by RNF31.
- 73.386 prot_pool -> prot_Q96EP1 in the extracellular. draw_prot_Q96EP1, encoded by CHFR.
- 26.4541 prot_pool -> prot_Q96EQ8 in the extracellular. draw_prot_Q96EQ8, encoded by RNF125.
- 36.3816 prot_pool -> prot_Q96EU7 in the extracellular. draw_prot_Q96EU7, encoded by C1GALT1C1.
- 27.388 prot_pool -> prot_Q96EY8 in the extracellular. draw_prot_Q96EY8, encoded by MMAB.
- 19.1549 prot_pool -> prot_Q96F10 in the extracellular. draw_prot_Q96F10, encoded by SAT2.
- 24.1504 prot_pool -> prot_Q96F25 in the extracellular. draw_prot_Q96F25, encoded by ALG14.
- 52.7739 prot_pool -> prot_Q96F44 in the extracellular. draw_prot_Q96F44, encoded by TRIM11.
- 49.7826 prot_pool -> prot_Q96FJ0 in the extracellular. draw_prot_Q96FJ0, encoded by STAMBPL1.
- 64.3199 prot_pool -> prot_Q96FL9 in the extracellular. draw_prot_Q96FL9, encoded by GALNT14.
- 68.2826 prot_pool -> prot_Q96G03 in the extracellular. draw_prot_Q96G03, encoded by PGM2.
- 44.8757 prot_pool -> prot_Q96G23 in the extracellular. draw_prot_Q96G23, encoded by CERS2.
- 18.5587 prot_pool -> prot_Q96G61 in the extracellular. draw_prot_Q96G61, encoded by NUDT11.
- 60.6254 prot_pool -> prot_Q96G74 in the extracellular. draw_prot_Q96G74, encoded by OTUD5.
- 34.674 prot_pool -> prot_Q96GA7 in the extracellular. draw_prot_Q96GA7, encoded by SDSL.